model_lipids_cyano_yo (joanag05/GSM_network_reconstruction_of_Synechocystis): BOIMMG (DAG)
Organism: an organism or community that the file does not name
87 reactions.

1. H2O + 1-(9Z,12Z,15Z-octadecatrienoyl)-2-(9Z-hexadecenoyl)-sn-glycero-3-phosphate => Orthophosphate + 1-(9Z,12Z,15Z-octadecatrienoyl)-2-(9Z-hexadecenoyl)-sn-glycerol, EC 3.1.3.4
   1-(9Z,12Z,15Z-octadecatrienoyl)-2-(9Z-hexadecenoyl)-sn-glycero-3-phosphate + H2O => 1-(9Z,12Z,15Z-octadecatrienoyl)-2-(9Z-hexadecenoyl)-sn-glycerol + Orthophosphate  (cytoplasmic)

2. H2O + 1-(9Z,12Z,15Z-octadecatrienoyl)-2-(9Z-hexadecenoyl)-sn-glycerol => 2-(9Z-hexadecenoyl)-sn-glycerol + H+ + (9Z,12Z,15Z)-Octadecatrienoic acid, EC 3.1.1.3
   H2O + 1-(9Z,12Z,15Z-octadecatrienoyl)-2-(9Z-hexadecenoyl)-sn-glycerol => (9Z,12Z,15Z)-Octadecatrienoic acid + H+ + 2-(9Z-hexadecenoyl)-sn-glycerol  (cytoplasmic)

3. H2O + 1-(9Z-octadecenoyl)-2-(9Z,12Z-octadecadienoyl)-sn-glycerol => 2-(9Z,12Z-octadecadienoyl)-sn-glycerol + H+ + (9Z)-Octadecenoic acid, EC 3.1.1.3
   1-(9Z-octadecenoyl)-2-(9Z,12Z-octadecadienoyl)-sn-glycerol + H2O => 2-(9Z,12Z-octadecadienoyl)-sn-glycerol + (9Z)-Octadecenoic acid + H+  (cytoplasmic)

4. H2O + 1-hexadecanoyl-2-tetradecanoyl-sn-glycerol => 2-tetradecanoyl-sn-glycerol + H+ + Hexadecanoic acid, EC 3.1.1.3
   1-hexadecanoyl-2-tetradecanoyl-sn-glycerol + H2O => Hexadecanoic acid + 2-tetradecanoyl-sn-glycerol + H+  (cytoplasmic)

5. H2O + 1-(9Z,12Z,15Z-octadecatrienoyl)-2-octadecanoyl-sn-glycerol => 2-octadecanoyl-sn-glycerol + H+ + (9Z,12Z,15Z)-Octadecatrienoic acid, EC 3.1.1.3
   H2O + 1-(9Z,12Z,15Z-octadecatrienoyl)-2-octadecanoyl-sn-glycerol => 2-octadecanoyl-sn-glycerol + (9Z,12Z,15Z)-Octadecatrienoic acid + H+  (cytoplasmic)

6. H2O + 1,2-di-(9Z-hexadecenoyl)-sn-glycerol => 2-(9Z-hexadecenoyl)-sn-glycerol + H+ + (9Z)-Hexadecenoic acid, EC 3.1.1.3
   H2O + 1,2-di-(9Z-hexadecenoyl)-sn-glycerol => (9Z)-Hexadecenoic acid + H+ + 2-(9Z-hexadecenoyl)-sn-glycerol  (cytoplasmic)

7. Arachidonyl-CoA + sn-Glycerol 3-phosphate => 1-(5Z,8Z,11Z,14Z-eicosatetraenoyl)-sn-glycero-3-phosphate + CoA, EC 2.3.1.15
   Arachidonyl-CoA + sn-Glycerol 3-phosphate => 1-(5Z,8Z,11Z,14Z-eicosatetraenoyl)-sn-glycero-3-phosphate + CoA  (cytoplasmic)

8. Oxygen + 2 H+ + Ferrocytochrome b5 + 1-hexadecanoyl-2-(9Z,12Z-octadecadienoyl)-sn-glycerol => 2 H2O + Ferricytochrome b5 + 1-hexadecanoyl-2-(9Z,12Z,15Z-octadecatrienoyl)-sn-glycerol, EC 1.14.19.36
   Oxygen + 2 H+ + 1-hexadecanoyl-2-(9Z,12Z-octadecadienoyl)-sn-glycerol + Ferrocytochrome b5 => 1-hexadecanoyl-2-(9Z,12Z,15Z-octadecatrienoyl)-sn-glycerol + 2 H2O + Ferricytochrome b5  (cytoplasmic)

9. H2O + 1-hexadecanoyl-2-(9Z,12Z,15Z-octadecatrienoyl)-sn-glycerol => 2-(9Z,12Z,15Z-octadecatrienoyl)-sn-glycerol + H+ + Hexadecanoic acid, EC 3.1.1.3
   H2O + 1-hexadecanoyl-2-(9Z,12Z,15Z-octadecatrienoyl)-sn-glycerol => Hexadecanoic acid + H+ + 2-(9Z,12Z,15Z-octadecatrienoyl)-sn-glycerol  (cytoplasmic)

10. H2O + 1-(9Z,12Z-octadecadienoyl)-2-octadecanoyl-sn-glycerol => 2-octadecanoyl-sn-glycerol + H+ + Linoleate, EC 3.1.1.3
   1-(9Z,12Z-octadecadienoyl)-2-octadecanoyl-sn-glycerol + H2O => 2-octadecanoyl-sn-glycerol + Linoleate + H+  (cytoplasmic)

11. H2O + 1-(9Z-hexadecenoyl)-2-(9Z,12Z-octadecadienoyl)-sn-glycerol => 2-(9Z,12Z-octadecadienoyl)-sn-glycerol + H+ + (9Z)-Hexadecenoic acid, EC 3.1.1.3
   H2O + 1-(9Z-hexadecenoyl)-2-(9Z,12Z-octadecadienoyl)-sn-glycerol => (9Z)-Hexadecenoic acid + H+ + 2-(9Z,12Z-octadecadienoyl)-sn-glycerol  (cytoplasmic)

12. H2O + 1-(5Z,8Z,11Z,14Z-eicosatetraenoyl)-2-(9Z,12Z,15Z-octadecatrienoyl)-sn-glycero-3-phosphate => 1-(5Z,8Z,11Z,14Z-eicosatetraenoyl)-2-(9Z,12Z,15Z-octadecatrienoyl)-sn-glycerol + Orthophosphate, EC 3.1.3.4
   1-(5Z,8Z,11Z,14Z-eicosatetraenoyl)-2-(9Z,12Z,15Z-octadecatrienoyl)-sn-glycero-3-phosphate + H2O => Orthophosphate + 1-(5Z,8Z,11Z,14Z-eicosatetraenoyl)-2-(9Z,12Z,15Z-octadecatrienoyl)-sn-glycerol  (cytoplasmic)

13. H2O + 1-tetradecanoyl-2-octadecanoyl-sn-glycerol => 2-octadecanoyl-sn-glycerol + H+ + Tetradecanoic acid, EC 3.1.1.3
   H2O + 1-tetradecanoyl-2-octadecanoyl-sn-glycerol => Tetradecanoic acid + H+ + 2-octadecanoyl-sn-glycerol  (cytoplasmic)

14. 1-(9Z-hexadecenoyl)-2-octadecanoyl-3-(8Z,11Z,14Z-eicosatrienoyl)-sn-glycerol + Oxygen + 2 H+ + 2 Ferrocytochrome b5 => 1-(9Z-hexadecenoyl)-2-octadecanoyl-3-(5Z,8Z,11Z,14Z-eicosatetraenoyl)-sn-glycerol + 2 H2O + 2 Ferricytochrome b5, EC 3.1.1.3
   H2O + 1-(9Z-octadecenoyl)-2-(9Z-hexadecenoyl)-sn-glycerol => (9Z)-Octadecenoic acid + H+ + 2-(9Z-hexadecenoyl)-sn-glycerol  (cytoplasmic)

15. H2O + 1-octadecanoyl-2-(9Z-hexadecenoyl)-sn-glycerol => 2-(9Z-hexadecenoyl)-sn-glycerol + H+ + Octadecanoic acid, EC 3.1.1.3
   1-octadecanoyl-2-(9Z-hexadecenoyl)-sn-glycerol + H2O => Octadecanoic acid + H+ + 2-(9Z-hexadecenoyl)-sn-glycerol  (cytoplasmic)

16. 1-(9Z-octadecenoyl)-2-(9Z-hexadecenoyl)-sn-glycerol + Oxygen + 2 H+ + Ferrocytochrome b5 => 2 H2O + Ferricytochrome b5 + 1-(9Z,12Z-octadecadienoyl)-2-(9Z-hexadecenoyl)-sn-glycerol, EC 1.14.19.23
   1-(9Z-octadecenoyl)-2-(9Z-hexadecenoyl)-sn-glycerol + Oxygen + 2 H+ + Ferrocytochrome b5 => 2 H2O + Ferricytochrome b5 + 1-(9Z,12Z-octadecadienoyl)-2-(9Z-hexadecenoyl)-sn-glycerol  (cytoplasmic)

17. Oxygen + 2 H+ + Ferrocytochrome b5 + 1-(9Z,12Z-octadecadienoyl)-2-(9Z-hexadecenoyl)-sn-glycerol => 2 H2O + Ferricytochrome b5 + 1-(9Z,12Z,15Z-octadecatrienoyl)-2-(9Z-hexadecenoyl)-sn-glycerol, EC 1.14.19.36
   1-(9Z,12Z-octadecadienoyl)-2-(9Z-hexadecenoyl)-sn-glycerol + Oxygen + 2 H+ + Ferrocytochrome b5 => 2 H2O + 1-(9Z,12Z,15Z-octadecatrienoyl)-2-(9Z-hexadecenoyl)-sn-glycerol + Ferricytochrome b5  (cytoplasmic)

18. H2O + 1-(9Z,12Z-octadecadienoyl)-2-(9Z-hexadecenoyl)-sn-glycerol => 2-(9Z-hexadecenoyl)-sn-glycerol + H+ + Linoleate, EC 3.1.1.3
   H2O + 1-(9Z,12Z-octadecadienoyl)-2-(9Z-hexadecenoyl)-sn-glycerol => 2-(9Z-hexadecenoyl)-sn-glycerol + Linoleate + H+  (cytoplasmic)

19. Oxygen + 2 H+ + Ferrocytochrome b5 + 1-(9Z,12Z-octadecadienoyl)-2-(9Z-hexadecenoyl)-sn-glycerol => 2 H2O + 1-(6Z,9Z,12Z-octadecatrienoyl)-2-(9Z-hexadecenoyl)-sn-glycerol + Ferricytochrome b5, EC 1.14.19.36
   Oxygen + 2 H+ + 1-(9Z,12Z-octadecadienoyl)-2-(9Z-hexadecenoyl)-sn-glycerol + Ferrocytochrome b5 => 2 H2O + 1-(6Z,9Z,12Z-octadecatrienoyl)-2-(9Z-hexadecenoyl)-sn-glycerol + Ferricytochrome b5  (cytoplasmic)

20. H2O (cytop) + 1-(6Z,9Z,12Z-octadecatrienoyl)-2-(9Z-hexadecenoyl)-sn-glycerol (lip) => 2-(9Z-hexadecenoyl)-sn-glycerol (lip) + H+ (cytop) + (6Z,9Z,12Z)-Octadecatrienoic acid (cytop), EC 3.1.1.3
   1-(6Z,9Z,12Z-octadecatrienoyl)-2-(9Z-hexadecenoyl)-sn-glycerol + H2O => (6Z,9Z,12Z)-Octadecatrienoic acid + H+ + 2-(9Z-hexadecenoyl)-sn-glycerol  (cytoplasmic)

21. H2O + 1-(9Z-octadecenoyl)-2-tetradecanoyl-sn-glycerol => 2-tetradecanoyl-sn-glycerol + H+ + (9Z)-Octadecenoic acid, EC 3.1.1.3
   H2O + 1-(9Z-octadecenoyl)-2-tetradecanoyl-sn-glycerol => (9Z)-Octadecenoic acid + H+ + 2-tetradecanoyl-sn-glycerol  (cytoplasmic)

22. Oxygen + 2 H+ + Ferrocytochrome b5 + 1,2-di-(9Z,12Z-octadecadienoyl)-sn-glycerol => 2 H2O + Ferricytochrome b5 + 1-(9Z,12Z,15Z-octadecatrienoyl)-2-(9Z,12Z-octadecadienoyl)-sn-glycerol, EC 1.14.19.36
   Oxygen + 1,2-di-(9Z,12Z-octadecadienoyl)-sn-glycerol + 2 H+ + Ferrocytochrome b5 => 1-(9Z,12Z,15Z-octadecatrienoyl)-2-(9Z,12Z-octadecadienoyl)-sn-glycerol + 2 H2O + Ferricytochrome b5  (cytoplasmic)

23. 1-(9Z-hexadecenoyl)-2-octadecanoyl-3-(8Z,11Z,14Z-eicosatrienoyl)-sn-glycerol + Oxygen + 2 H+ + 2 Reduced ferredoxin => 1-(9Z-hexadecenoyl)-2-octadecanoyl-3-(5Z,8Z,11Z,14Z-eicosatetraenoyl)-sn-glycerol + 2 H2O + 2 Oxidized ferredoxin, EC 1.14.19.47
   1-(9Z,12Z,15Z-octadecatrienoyl)-2-(9Z,12Z-octadecadienoyl)-sn-glycerol + Oxygen + 2 H+ + Ferrocytochrome b5 => 1,2-di-(6Z,9Z,12Z-octadecatrienoyl)-sn-glycerol + 2 H2O + Ferricytochrome b5  (cytoplasmic)

24. Oxygen + 2 H+ + Reduced ferredoxin + 1-(9Z,12Z,15Z-octadecatrienoyl)-2-(9Z,12Z-octadecadienoyl)-sn-glycerol => 2 H2O + Oxidized ferredoxin + 1,2-di-(9Z,12Z,15Z-octadecatrienoyl)-sn-glycerol, EC 1.14.19.35
   1-(9Z,12Z,15Z-octadecatrienoyl)-2-(9Z,12Z-octadecadienoyl)-sn-glycerol + Reduced ferredoxin + Oxygen + 2 H+ => 2 H2O + Oxidized ferredoxin + 1,2-di-(9Z,12Z,15Z-octadecatrienoyl)-sn-glycerol  (cytoplasmic)

25. 1,2-di-(9Z,12Z,15Z-octadecatrienoyl)-sn-glycerol (lip) + H2O (cytop) => H+ (cytop) + (9Z,12Z,15Z)-Octadecatrienoic acid (cytop) + 2-(9Z,12Z,15Z-octadecatrienoyl)-sn-glycerol (lip), EC 3.1.1.3
   H2O + 1,2-di-(9Z,12Z,15Z-octadecatrienoyl)-sn-glycerol => (9Z,12Z,15Z)-Octadecatrienoic acid + H+ + 2-(9Z,12Z,15Z-octadecatrienoyl)-sn-glycerol  (cytoplasmic)

26. Oxygen + 2 H+ + Ferrocytochrome b5 + 1-(9Z,12Z,15Z-octadecatrienoyl)-2-(9Z,12Z-octadecadienoyl)-sn-glycerol => 1,2-di-(9Z,12Z,15Z-octadecatrienoyl)-sn-glycerol + 2 H2O + Ferricytochrome b5, EC 1.14.19.36
   1-(9Z,12Z,15Z-octadecatrienoyl)-2-(9Z,12Z-octadecadienoyl)-sn-glycerol + Oxygen + 2 H+ + Ferrocytochrome b5 => 2 H2O + 1,2-di-(9Z,12Z,15Z-octadecatrienoyl)-sn-glycerol + Ferricytochrome b5  (cytoplasmic)

27. H2O + 1-(9Z,12Z,15Z-octadecatrienoyl)-2-(9Z,12Z-octadecadienoyl)-sn-glycerol => 2-(9Z,12Z-octadecadienoyl)-sn-glycerol + H+ + (9Z,12Z,15Z)-Octadecatrienoic acid, EC 3.1.1.3
   H2O + 1-(9Z,12Z,15Z-octadecatrienoyl)-2-(9Z,12Z-octadecadienoyl)-sn-glycerol => (9Z,12Z,15Z)-Octadecatrienoic acid + H+ + 2-(9Z,12Z-octadecadienoyl)-sn-glycerol  (cytoplasmic)

28. 1-(9Z-octadecenoyl)-2-octadecanoyl-sn-glycerol (lip) + H2O (cytop) => 2-octadecanoyl-sn-glycerol (lip) + H+ (cytop) + (9Z)-Octadecenoic acid (cytop), EC 3.1.1.3
   1-(9Z-octadecenoyl)-2-octadecanoyl-sn-glycerol + H2O => (9Z)-Octadecenoic acid + H+ + 2-octadecanoyl-sn-glycerol  (cytoplasmic)

29. Oxygen + 2 H+ + Ferrocytochrome b5 + 1,2-di-(9Z,12Z-octadecadienoyl)-sn-glycerol => 1-(9Z,12Z-octadecadienoyl)-2-(9Z,12Z,15Z-octadecatrienoyl)-sn-glycerol + 2 H2O + Ferricytochrome b5, EC 1.14.19.36
   Oxygen + 1,2-di-(9Z,12Z-octadecadienoyl)-sn-glycerol + 2 H+ + Ferrocytochrome b5 => 1-(9Z,12Z-octadecadienoyl)-2-(9Z,12Z,15Z-octadecatrienoyl)-sn-glycerol + 2 H2O + Ferricytochrome b5  (cytoplasmic)

30. 1-(9Z,12Z-octadecadienoyl)-2-(9Z,12Z,15Z-octadecatrienoyl)-sn-glycerol + Oxygen + 2 H+ + Ferrocytochrome b5 => 1,2-di-(9Z,12Z,15Z-octadecatrienoyl)-sn-glycerol + 2 H2O + Ferricytochrome b5, EC 1.14.19.36
   1-(9Z,12Z-octadecadienoyl)-2-(9Z,12Z,15Z-octadecatrienoyl)-sn-glycerol + Oxygen + 2 H+ + Ferrocytochrome b5 => 2 H2O + 1,2-di-(9Z,12Z,15Z-octadecatrienoyl)-sn-glycerol + Ferricytochrome b5  (cytoplasmic)

31. 1-(9Z,12Z-octadecadienoyl)-2-(9Z,12Z,15Z-octadecatrienoyl)-sn-glycerol (lip) + H2O (cytop) => 2-(9Z,12Z,15Z-octadecatrienoyl)-sn-glycerol (lip) + H+ (cytop) + Linoleate (cytop), EC 3.1.1.3
   H2O + 1-(9Z,12Z-octadecadienoyl)-2-(9Z,12Z,15Z-octadecatrienoyl)-sn-glycerol => Linoleate + H+ + 2-(9Z,12Z,15Z-octadecatrienoyl)-sn-glycerol  (cytoplasmic)

32. 1-(9Z,12Z-octadecadienoyl)-2-(9Z,12Z,15Z-octadecatrienoyl)-sn-glycerol + Oxygen + 2 H+ + Ferrocytochrome b5 => 2 H2O + 1,2-di-(6Z,9Z,12Z-octadecatrienoyl)-sn-glycerol + Ferricytochrome b5, EC 1.14.19.36
   1-(9Z,12Z-octadecadienoyl)-2-(9Z,12Z,15Z-octadecatrienoyl)-sn-glycerol + Oxygen + 2 H+ + Ferrocytochrome b5 => 1,2-di-(6Z,9Z,12Z-octadecatrienoyl)-sn-glycerol + 2 H2O + Ferricytochrome b5  (cytoplasmic)

33. H2O + 1-tetradecanoyl-2-(9Z-octadecenoyl)-sn-glycerol => 2-(9Z)-octadecenoylglycerol + H+ + Tetradecanoic acid, EC 3.1.1.3
   H2O + 1-tetradecanoyl-2-(9Z-octadecenoyl)-sn-glycerol => Tetradecanoic acid + H+ + 2-(9Z)-octadecenoylglycerol  (cytoplasmic)

34. H2O + 1-tetradecanoyl-2-(9Z-hexadecenoyl)-sn-glycerol => 2-(9Z-hexadecenoyl)-sn-glycerol + H+ + Tetradecanoic acid, EC 3.1.1.3
   H2O + 1-tetradecanoyl-2-(9Z-hexadecenoyl)-sn-glycerol => Tetradecanoic acid + H+ + 2-(9Z-hexadecenoyl)-sn-glycerol  (cytoplasmic)

35. Oxygen + 2 H+ + Ferrocytochrome b5 + 1-(9Z-octadecenoyl)-2-hexadecanoyl-sn-glycerol => 2 H2O + Ferricytochrome b5 + 1-(9Z,12Z-octadecadienoyl)-2-hexadecanoyl-sn-glycerol, EC 1.14.19.23
   1-(9Z-octadecenoyl)-2-hexadecanoyl-sn-glycerol + Oxygen + 2 H+ + Ferrocytochrome b5 => 2 H2O + 1-(9Z,12Z-octadecadienoyl)-2-hexadecanoyl-sn-glycerol + Ferricytochrome b5  (cytoplasmic)

36. 1,2-dihexadecanoyl-3-(8Z,11Z,14Z-eicosatrienoyl)-sn-glycerol + Oxygen + 2 H+ + 2 Ferrocytochrome b5 => 1,2-dihexadecanoyl-3-(5Z,8Z,11Z,14Z-eicosatetraenoyl)-sn-glycerol + 2 H2O + 2 Ferricytochrome b5, EC 1.14.19.36
   1-(9Z,12Z-octadecadienoyl)-2-hexadecanoyl-sn-glycerol + Oxygen + 2 H+ + Ferrocytochrome b5 => 1-(6Z,9Z,12Z-octadecatrienoyl)-2-hexadecanoyl-sn-glycerol + 2 H2O + Ferricytochrome b5  (cytoplasmic)

37. H2O (cytop) + 1-(6Z,9Z,12Z-octadecatrienoyl)-2-hexadecanoyl-sn-glycerol (lip) => 2-hexadecanoyl-sn-glycerol (lip) + H+ (cytop) + (6Z,9Z,12Z)-Octadecatrienoic acid (cytop), EC 3.1.1.3
   H2O + 1-(6Z,9Z,12Z-octadecatrienoyl)-2-hexadecanoyl-sn-glycerol => (6Z,9Z,12Z)-Octadecatrienoic acid + H+ + 2-hexadecanoyl-sn-glycerol  (cytoplasmic)

38. Oxygen + 2 H+ + Ferrocytochrome b5 + 1-(9Z,12Z-octadecadienoyl)-2-hexadecanoyl-sn-glycerol => 2 H2O + Ferricytochrome b5 + 1-(9Z,12Z,15Z-octadecatrienoyl)-2-hexadecanoyl-sn-glycerol, EC 1.14.19.36
   Oxygen + 2 H+ + 1-(9Z,12Z-octadecadienoyl)-2-hexadecanoyl-sn-glycerol + Ferrocytochrome b5 => 1-(9Z,12Z,15Z-octadecatrienoyl)-2-hexadecanoyl-sn-glycerol + 2 H2O + Ferricytochrome b5  (cytoplasmic)

39. H2O + 1-(9Z,12Z,15Z-octadecatrienoyl)-2-hexadecanoyl-sn-glycerol => 2-hexadecanoyl-sn-glycerol + H+ + (9Z,12Z,15Z)-Octadecatrienoic acid, EC 3.1.1.3
   H2O + 1-(9Z,12Z,15Z-octadecatrienoyl)-2-hexadecanoyl-sn-glycerol => (9Z,12Z,15Z)-Octadecatrienoic acid + H+ + 2-hexadecanoyl-sn-glycerol  (cytoplasmic)

40. H2O + 1-(9Z,12Z-octadecadienoyl)-2-hexadecanoyl-sn-glycerol => 2-hexadecanoyl-sn-glycerol + H+ + Linoleate, EC 3.1.1.3
   H2O + 1-(9Z,12Z-octadecadienoyl)-2-hexadecanoyl-sn-glycerol => Linoleate + H+ + 2-hexadecanoyl-sn-glycerol  (cytoplasmic)

41. H2O + 1-(9Z-hexadecenoyl)-2-(9Z-octadecenoyl)-sn-glycerol => 2-(9Z)-octadecenoylglycerol + H+ + (9Z)-Hexadecenoic acid, EC 3.1.1.3
   H2O + 1-(9Z-hexadecenoyl)-2-(9Z-octadecenoyl)-sn-glycerol => (9Z)-Hexadecenoic acid + H+ + 2-(9Z)-octadecenoylglycerol  (cytoplasmic)

42. Oxygen + 2 H+ + Ferrocytochrome b5 + 1-(9Z-octadecenoyl)-2-tetradecanoyl-sn-glycerol => 2 H2O + Ferricytochrome b5 + 1-(9Z,12Z-octadecadienoyl)-2-tetradecanoyl-sn-glycerol, EC 1.14.19.23
   Oxygen + 2 H+ + 1-(9Z-octadecenoyl)-2-tetradecanoyl-sn-glycerol + Ferrocytochrome b5 => 1-(9Z,12Z-octadecadienoyl)-2-tetradecanoyl-sn-glycerol + 2 H2O + Ferricytochrome b5  (cytoplasmic)

43. H2O + 1-(9Z,12Z-octadecadienoyl)-2-tetradecanoyl-sn-glycerol => 2-tetradecanoyl-sn-glycerol + H+ + Linoleate, EC 3.1.1.3
   1-(9Z,12Z-octadecadienoyl)-2-tetradecanoyl-sn-glycerol + H2O => Linoleate + H+ + 2-tetradecanoyl-sn-glycerol  (cytoplasmic)

44. Oxygen + 2 H+ + Ferrocytochrome b5 + 1-(9Z,12Z-octadecadienoyl)-2-tetradecanoyl-sn-glycerol => 2 H2O + Ferricytochrome b5 + 1-(9Z,12Z,15Z-octadecatrienoyl)-2-tetradecanoyl-sn-glycerol, EC 1.14.19.36
   1-(9Z,12Z-octadecadienoyl)-2-tetradecanoyl-sn-glycerol + Oxygen + 2 H+ + Ferrocytochrome b5 => 1-(9Z,12Z,15Z-octadecatrienoyl)-2-tetradecanoyl-sn-glycerol + 2 H2O + Ferricytochrome b5  (cytoplasmic)

45. H2O + 1-(9Z,12Z,15Z-octadecatrienoyl)-2-tetradecanoyl-sn-glycerol => 2-tetradecanoyl-sn-glycerol + H+ + (9Z,12Z,15Z)-Octadecatrienoic acid, EC 3.1.1.3
   H2O + 1-(9Z,12Z,15Z-octadecatrienoyl)-2-tetradecanoyl-sn-glycerol => (9Z,12Z,15Z)-Octadecatrienoic acid + H+ + 2-tetradecanoyl-sn-glycerol  (cytoplasmic)

46. Oxygen + 2 H+ + Ferrocytochrome b5 + 1-(9Z,12Z-octadecadienoyl)-2-tetradecanoyl-sn-glycerol => 2 H2O + 1-(6Z,9Z,12Z-octadecatrienoyl)-2-tetradecanoyl-sn-glycerol + Ferricytochrome b5, EC 1.14.19.36
   1-(9Z,12Z-octadecadienoyl)-2-tetradecanoyl-sn-glycerol + Oxygen + 2 H+ + Ferrocytochrome b5 => 2 H2O + Ferricytochrome b5 + 1-(6Z,9Z,12Z-octadecatrienoyl)-2-tetradecanoyl-sn-glycerol  (cytoplasmic)

47. H2O (cytop) + 1-(6Z,9Z,12Z-octadecatrienoyl)-2-tetradecanoyl-sn-glycerol (lip) => 2-tetradecanoyl-sn-glycerol (lip) + H+ (cytop) + (6Z,9Z,12Z)-Octadecatrienoic acid (cytop), EC 3.1.1.3
   1-(6Z,9Z,12Z-octadecatrienoyl)-2-tetradecanoyl-sn-glycerol + H2O => (6Z,9Z,12Z)-Octadecatrienoic acid + H+ + 2-tetradecanoyl-sn-glycerol  (cytoplasmic)

48. H2O + 1-(9Z-octadecenoyl)-2-hexadecanoyl-sn-glycerol => 2-hexadecanoyl-sn-glycerol + H+ + (9Z)-Octadecenoic acid, EC 3.1.1.3
   H2O + 1-(9Z-octadecenoyl)-2-hexadecanoyl-sn-glycerol => (9Z)-Octadecenoic acid + H+ + 2-hexadecanoyl-sn-glycerol  (cytoplasmic)

49. H2O + 1-octadecanoyl-2-hexadecanoyl-sn-glycerol => 2-hexadecanoyl-sn-glycerol + H+ + Octadecanoic acid, EC 3.1.1.3
   H2O + 1-octadecanoyl-2-hexadecanoyl-sn-glycerol => Octadecanoic acid + H+ + 2-hexadecanoyl-sn-glycerol  (cytoplasmic)

50. (7Z,10Z,13Z,16Z,19Z)-Docosapentaenoyl-CoA + 1-tetradecanoyl-sn-glycero-3-phosphate => 1-tetradecanoyl-2-(7Z,10Z,13Z,16Z,19Z-docosapentaenoyl)-sn-glycero-3-phosphate + CoA, EC 2.3.1.51
   (7Z,10Z,13Z,16Z,19Z)-Docosapentaenoyl-CoA + 1-tetradecanoyl-sn-glycero-3-phosphate => 1-tetradecanoyl-2-(7Z,10Z,13Z,16Z,19Z-docosapentaenoyl)-sn-glycero-3-phosphate + CoA  (cytoplasmic)

51. Oxygen + 1-tetradecanoyl-2-(7Z,10Z,13Z,16Z,19Z-docosapentaenoyl)-sn-glycero-3-phosphate + 2 H+ + Ferrocytochrome b5 => 2 H2O + 1-tetradecanoyl-2-(4Z,7Z,10Z,13Z,16Z,19Z-docosahexaenoyl)-sn-glycero-3-phosphate + Ferricytochrome b5, EC 1.14.19.31
   1-tetradecanoyl-2-(7Z,10Z,13Z,16Z,19Z-docosapentaenoyl)-sn-glycero-3-phosphate + Oxygen + 2 H+ + Ferrocytochrome b5 => 1-tetradecanoyl-2-(4Z,7Z,10Z,13Z,16Z,19Z-docosahexaenoyl)-sn-glycero-3-phosphate + 2 H2O + Ferricytochrome b5  (cytoplasmic)

52. H2O + 1-tetradecanoyl-2-(4Z,7Z,10Z,13Z,16Z,19Z-docosahexaenoyl)-sn-glycero-3-phosphate => 1-tetradecanoyl-2-(4Z,7Z,10Z,13Z,16Z,19Z-docosahexaenoyl)-sn-glycerol + Orthophosphate, EC 3.1.3.27
   1-tetradecanoyl-2-(4Z,7Z,10Z,13Z,16Z,19Z-docosahexaenoyl)-sn-glycero-3-phosphate + H2O => 1-tetradecanoyl-2-(4Z,7Z,10Z,13Z,16Z,19Z-docosahexaenoyl)-sn-glycerol + Orthophosphate  (cytoplasmic)

53. 1-tetradecanoyl-2-(4Z,7Z,10Z,13Z,16Z,19Z-docosahexaenoyl)-sn-glycerol (lip) + H2O (cytop) => H+ (cytop) + (4Z,7Z,10Z,13Z,16Z,19Z)-Docosahexaenoic acid (cytop) + 1-tetradecanoyl-sn-glycerol (lip), EC 3.1.1.3
   H2O + 1-tetradecanoyl-2-(4Z,7Z,10Z,13Z,16Z,19Z-docosahexaenoyl)-sn-glycerol => (4Z,7Z,10Z,13Z,16Z,19Z)-Docosahexaenoic acid + H+ + 1-tetradecanoyl-sn-glycerol  (cytoplasmic)

54. H2O + 1-octadecanoyl-2-(9Z-octadecenoyl)-sn-glycerol => 2-(9Z)-octadecenoylglycerol + H+ + Octadecanoic acid, EC 3.1.1.3
   H2O + 1-octadecanoyl-2-(9Z-octadecenoyl)-sn-glycerol => Octadecanoic acid + H+ + 2-(9Z)-octadecenoylglycerol  (cytoplasmic)

55. Oxygen + 2 H+ + Ferrocytochrome b5 + 1-(9Z-octadecenoyl)-2-(9Z,12Z-octadecadienoyl)-sn-glycerol => 2 H2O + Ferricytochrome b5 + 1-(9Z-octadecenoyl)-2-(9Z,12Z,15Z-octadecatrienoyl)-sn-glycerol, EC 1.14.19.36
   Oxygen + 2 H+ + 1-(9Z-octadecenoyl)-2-(9Z,12Z-octadecadienoyl)-sn-glycerol + Ferrocytochrome b5 => 1-(9Z-octadecenoyl)-2-(9Z,12Z,15Z-octadecatrienoyl)-sn-glycerol + 2 H2O + Ferricytochrome b5  (cytoplasmic)

56. H2O + 1-(9Z-octadecenoyl)-2-(9Z,12Z,15Z-octadecatrienoyl)-sn-glycerol => 2-(9Z,12Z,15Z-octadecatrienoyl)-sn-glycerol + H+ + (9Z)-Octadecenoic acid, EC 3.1.1.3
   H2O + 1-(9Z-octadecenoyl)-2-(9Z,12Z,15Z-octadecatrienoyl)-sn-glycerol => (9Z)-Octadecenoic acid + H+ + 2-(9Z,12Z,15Z-octadecatrienoyl)-sn-glycerol  (cytoplasmic)

57. H2O + 1,2-ditetradecanoyl-sn-glycerol => 2-tetradecanoyl-sn-glycerol + H+ + Tetradecanoic acid, EC 3.1.1.3
   H2O + 1,2-ditetradecanoyl-sn-glycerol => Tetradecanoic acid + H+ + 2-tetradecanoyl-sn-glycerol  (cytoplasmic)

58. H2O + 1-hexadecanoyl-2-octadecanoyl-sn-glycerol => 2-octadecanoyl-sn-glycerol + H+ + Hexadecanoic acid, EC 3.1.1.3
   H2O + 1-hexadecanoyl-2-octadecanoyl-sn-glycerol => Hexadecanoic acid + H+ + 2-octadecanoyl-sn-glycerol  (cytoplasmic)

59. Oxygen + 2 H+ + Ferrocytochrome b5 + 1-octadecanoyl-2-(9Z,12Z-octadecadienoyl)-sn-glycerol => 2 H2O + Ferricytochrome b5 + 1-octadecanoyl-2-(9Z,12Z,15Z-octadecatrienoyl)-sn-glycerol, EC 1.14.19.36
   1-octadecanoyl-2-(9Z,12Z-octadecadienoyl)-sn-glycerol + Oxygen + 2 H+ + Ferrocytochrome b5 => 2 H2O + Ferricytochrome b5 + 1-octadecanoyl-2-(9Z,12Z,15Z-octadecatrienoyl)-sn-glycerol  (cytoplasmic)

60. H2O + 1-octadecanoyl-2-(9Z,12Z,15Z-octadecatrienoyl)-sn-glycerol => 2-(9Z,12Z,15Z-octadecatrienoyl)-sn-glycerol + H+ + Octadecanoic acid, EC 3.1.1.3
   H2O + 1-octadecanoyl-2-(9Z,12Z,15Z-octadecatrienoyl)-sn-glycerol => 2-(9Z,12Z,15Z-octadecatrienoyl)-sn-glycerol + Octadecanoic acid + H+  (cytoplasmic)

61. Oxygen + 2 H+ + Ferrocytochrome b5 + 1-tetradecanoyl-2-(9Z,12Z-octadecadienoyl)-sn-glycerol => 2 H2O + Ferricytochrome b5 + 1-tetradecanoyl-2-(9Z,12Z,15Z-octadecatrienoyl)-sn-glycerol, EC 1.14.19.36
   Oxygen + 1-tetradecanoyl-2-(9Z,12Z-octadecadienoyl)-sn-glycerol + 2 H+ + Ferrocytochrome b5 => 1-tetradecanoyl-2-(9Z,12Z,15Z-octadecatrienoyl)-sn-glycerol + 2 H2O + Ferricytochrome b5  (cytoplasmic)

62. H2O + 1-tetradecanoyl-2-(9Z,12Z,15Z-octadecatrienoyl)-sn-glycerol => 2-(9Z,12Z,15Z-octadecatrienoyl)-sn-glycerol + H+ + Tetradecanoic acid, EC 3.1.1.3
   H2O + 1-tetradecanoyl-2-(9Z,12Z,15Z-octadecatrienoyl)-sn-glycerol => Tetradecanoic acid + H+ + 2-(9Z,12Z,15Z-octadecatrienoyl)-sn-glycerol  (cytoplasmic)

63. H2O + 1-hexadecanoyl-2-(9Z,12Z-octadecadienoyl)-sn-glycerol => 2-(9Z,12Z-octadecadienoyl)-sn-glycerol + H+ + Hexadecanoic acid, EC 3.1.1.3
   H2O + 1-hexadecanoyl-2-(9Z,12Z-octadecadienoyl)-sn-glycerol => Hexadecanoic acid + H+ + 2-(9Z,12Z-octadecadienoyl)-sn-glycerol  (cytoplasmic)

64. H2O + 1-octadecanoyl-2-(9Z,12Z-octadecadienoyl)-sn-glycerol => 2-(9Z,12Z-octadecadienoyl)-sn-glycerol + H+ + Octadecanoic acid, EC 3.1.1.3
   H2O + 1-octadecanoyl-2-(9Z,12Z-octadecadienoyl)-sn-glycerol => Octadecanoic acid + H+ + 2-(9Z,12Z-octadecadienoyl)-sn-glycerol  (cytoplasmic)

65. H2O + 1-octadecanoyl-2-tetradecanoyl-sn-glycerol => 2-tetradecanoyl-sn-glycerol + H+ + Octadecanoic acid, EC 3.1.1.3
   H2O + 1-octadecanoyl-2-tetradecanoyl-sn-glycerol => Octadecanoic acid + H+ + 2-tetradecanoyl-sn-glycerol  (cytoplasmic)

66. H2O + 1-hexadecanoyl-2-(9Z-octadecenoyl)-sn-glycerol => 2-(9Z)-octadecenoylglycerol + H+ + Hexadecanoic acid, EC 3.1.1.3
   H2O + 1-hexadecanoyl-2-(9Z-octadecenoyl)-sn-glycerol => Hexadecanoic acid + H+ + 2-(9Z)-octadecenoylglycerol  (cytoplasmic)

67. Oxygen + 2 H+ + Reduced ferredoxin + 1,2-di-(9Z,12Z-octadecadienoyl)-sn-glycerol => 2 H2O + Oxidized ferredoxin + 1-(9Z,12Z,15Z-octadecatrienoyl)-2-(9Z,12Z-octadecadienoyl)-sn-glycerol, EC 1.14.19.35
   1,2-di-(9Z,12Z-octadecadienoyl)-sn-glycerol + Reduced ferredoxin + Oxygen + 2 H+ => 2 H2O + Oxidized ferredoxin + 1-(9Z,12Z,15Z-octadecatrienoyl)-2-(9Z,12Z-octadecadienoyl)-sn-glycerol  (cytoplasmic)

68. Oxygen + 2 H+ + 2 Ferrocytochrome b5 + 1-tetradecanoyl-2-(9Z,12Z,15Z-octadecatrienoyl)-sn-glycero-3-phosphate => 2 H2O + 1-tetradecanoyl-2-(6Z,9Z,12Z,15Z-octadecatetraenoyl)-sn-glycero-3-phosphate + 2 Ferricytochrome b5, EC 1.14.19.47
   1-tetradecanoyl-2-(9Z,12Z,15Z-octadecatrienoyl)-sn-glycero-3-phosphate + Oxygen + 2 H+ + 2 Ferrocytochrome b5 => 1-tetradecanoyl-2-(6Z,9Z,12Z,15Z-octadecatetraenoyl)-sn-glycero-3-phosphate + 2 H2O + 2 Ferricytochrome b5  (cytoplasmic)

69. H2O + 1-tetradecanoyl-2-(6Z,9Z,12Z,15Z-octadecatetraenoyl)-sn-glycero-3-phosphate => 1-tetradecanoyl-2-(6Z,9Z,12Z,15Z-octadecatetraenoyl)-sn-glycerol + Orthophosphate, EC 3.1.3.4
   1-tetradecanoyl-2-(6Z,9Z,12Z,15Z-octadecatetraenoyl)-sn-glycero-3-phosphate + H2O => Orthophosphate + 1-tetradecanoyl-2-(6Z,9Z,12Z,15Z-octadecatetraenoyl)-sn-glycerol  (cytoplasmic)

70. H2O (cytop) + 1-tetradecanoyl-2-(6Z,9Z,12Z,15Z-octadecatetraenoyl)-sn-glycerol (lip) => (6Z,9Z,12Z,15Z)-Octadecatetraenoic acid (cytop) + H+ (cytop) + 1-tetradecanoyl-sn-glycerol (lip), EC 3.1.1.3
   1-tetradecanoyl-2-(6Z,9Z,12Z,15Z-octadecatetraenoyl)-sn-glycerol + H2O => (6Z,9Z,12Z,15Z)-Octadecatetraenoic acid + H+ + 1-tetradecanoyl-sn-glycerol  (cytoplasmic)

71. H2O + 1-(9Z-hexadecenoyl)-2-hexadecanoyl-sn-glycerol => 2-hexadecanoyl-sn-glycerol + H+ + (9Z)-Hexadecenoic acid, EC 3.1.1.3
   H2O + 1-(9Z-hexadecenoyl)-2-hexadecanoyl-sn-glycerol => (9Z)-Hexadecenoic acid + H+ + 2-hexadecanoyl-sn-glycerol  (cytoplasmic)

72. 1,2-dioctadecanoyl-3-(8Z,11Z,14Z-eicosatrienoyl)-sn-glycerol + Oxygen + 2 H+ + 2 Reduced ferredoxin => 1,2-dioctadecanoyl-3-(5Z,8Z,11Z,14Z-eicosatetraenoyl)-sn-glycerol + 2 H2O + 2 Oxidized ferredoxin, EC 1.14.19.47
   1-(9Z,12Z-octadecadienoyl)-2-octadecanoyl-sn-glycerol + Oxygen + 2 H+ + Ferrocytochrome b5 => 1-(6Z,9Z,12Z-octadecatrienoyl)-2-octadecanoyl-sn-glycerol + 2 H2O + Ferricytochrome b5  (cytoplasmic)

73. H2O (cytop) + 1-(6Z,9Z,12Z-octadecatrienoyl)-2-octadecanoyl-sn-glycerol (lip) => 2-octadecanoyl-sn-glycerol (lip) + H+ (cytop) + (6Z,9Z,12Z)-Octadecatrienoic acid (cytop), EC 3.1.1.3
   1-(6Z,9Z,12Z-octadecatrienoyl)-2-octadecanoyl-sn-glycerol + H2O => (6Z,9Z,12Z)-Octadecatrienoic acid + H+ + 2-octadecanoyl-sn-glycerol  (cytoplasmic)

74. H2O + 1,2-di-(9Z-octadecenoyl)-sn-glycerol => 2-(9Z)-octadecenoylglycerol + H+ + (9Z)-Octadecenoic acid, EC 3.1.1.3
   H2O + 1,2-di-(9Z-octadecenoyl)-sn-glycerol => 2-(9Z)-octadecenoylglycerol + (9Z)-Octadecenoic acid + H+  (cytoplasmic)

75. H2O + 1-(9Z-hexadecenoyl)-2-octadecanoyl-sn-glycerol => 2-octadecanoyl-sn-glycerol + H+ + (9Z)-Hexadecenoic acid, EC 3.1.1.3
   H2O + 1-(9Z-hexadecenoyl)-2-octadecanoyl-sn-glycerol => (9Z)-Hexadecenoic acid + H+ + 2-octadecanoyl-sn-glycerol  (cytoplasmic)

76. H2O + 1-tetradecanoyl-2-(9Z,12Z-octadecadienoyl)-sn-glycerol => 2-(9Z,12Z-octadecadienoyl)-sn-glycerol + H+ + Tetradecanoic acid, EC 3.1.1.3
   H2O + 1-tetradecanoyl-2-(9Z,12Z-octadecadienoyl)-sn-glycerol => Tetradecanoic acid + H+ + 2-(9Z,12Z-octadecadienoyl)-sn-glycerol  (cytoplasmic)

77. Oxygen + 2 H+ + Ferrocytochrome b5 + 1-(9Z-hexadecenoyl)-2-(9Z,12Z-octadecadienoyl)-sn-glycerol => 2 H2O + Ferricytochrome b5 + 1-(9Z-hexadecenoyl)-2-(9Z,12Z,15Z-octadecatrienoyl)-sn-glycerol, EC 1.14.19.36
   1-(9Z-hexadecenoyl)-2-(9Z,12Z-octadecadienoyl)-sn-glycerol + Oxygen + 2 H+ + Ferrocytochrome b5 => 2 H2O + 1-(9Z-hexadecenoyl)-2-(9Z,12Z,15Z-octadecatrienoyl)-sn-glycerol + Ferricytochrome b5  (cytoplasmic)

78. H2O + 1-(9Z-hexadecenoyl)-2-(9Z,12Z,15Z-octadecatrienoyl)-sn-glycerol => 2-(9Z,12Z,15Z-octadecatrienoyl)-sn-glycerol + H+ + (9Z)-Hexadecenoic acid, EC 3.1.1.3
   H2O + 1-(9Z-hexadecenoyl)-2-(9Z,12Z,15Z-octadecatrienoyl)-sn-glycerol => (9Z)-Hexadecenoic acid + H+ + 2-(9Z,12Z,15Z-octadecatrienoyl)-sn-glycerol  (cytoplasmic)

79. Oxygen + 2 H+ + Ferrocytochrome b5 + 1,2-di-(9Z-octadecenoyl)-sn-glycerol => 2 H2O + Ferricytochrome b5 + 1-(9Z,12Z-octadecadienoyl)-2-(9Z-octadecenoyl)-sn-glycerol, EC 1.14.19.23
   Oxygen + 2 H+ + 1,2-di-(9Z-octadecenoyl)-sn-glycerol + Ferrocytochrome b5 => 1-(9Z,12Z-octadecadienoyl)-2-(9Z-octadecenoyl)-sn-glycerol + 2 H2O + Ferricytochrome b5  (cytoplasmic)

80. H2O + 1-(9Z,12Z-octadecadienoyl)-2-(9Z-octadecenoyl)-sn-glycerol => 2-(9Z)-octadecenoylglycerol + H+ + Linoleate, EC 3.1.1.3
   1-(9Z,12Z-octadecadienoyl)-2-(9Z-octadecenoyl)-sn-glycerol + H2O => 2-(9Z)-octadecenoylglycerol + Linoleate + H+  (cytoplasmic)

81. Oxygen + 2 H+ + Ferrocytochrome b5 + 1-(9Z,12Z-octadecadienoyl)-2-(9Z-octadecenoyl)-sn-glycerol => 1-(9Z,12Z,15Z-octadecatrienoyl)-2-(9Z-octadecenoyl)-sn-glycerol + 2 H2O + Ferricytochrome b5, EC 1.14.19.36
   1-(9Z,12Z-octadecadienoyl)-2-(9Z-octadecenoyl)-sn-glycerol + Oxygen + 2 H+ + Ferrocytochrome b5 => 1-(9Z,12Z,15Z-octadecatrienoyl)-2-(9Z-octadecenoyl)-sn-glycerol + 2 H2O + Ferricytochrome b5  (cytoplasmic)

82. 1-(9Z,12Z,15Z-octadecatrienoyl)-2-(9Z-octadecenoyl)-sn-glycerol (lip) + H2O (lip) => 2-(9Z)-octadecenoylglycerol (lip) + H+ (cytop) + (9Z,12Z,15Z)-Octadecatrienoic acid (cytop), EC 3.1.1.3
   1-(9Z,12Z,15Z-octadecatrienoyl)-2-(9Z-octadecenoyl)-sn-glycerol + H2O => (9Z,12Z,15Z)-Octadecatrienoic acid + H+ + 2-(9Z)-octadecenoylglycerol  (cytoplasmic)

83. 1,2-di-(9Z,12Z-octadecadienoyl)-sn-glycerol (lip) + H2O (cytop) => 2-(9Z,12Z-octadecadienoyl)-sn-glycerol (lip) + H+ (cytop) + Linoleate (cytop), EC 3.1.1.3
   H2O + 1,2-di-(9Z,12Z-octadecadienoyl)-sn-glycerol => Linoleate + H+ + 2-(9Z,12Z-octadecadienoyl)-sn-glycerol  (cytoplasmic)

84. H2O + 1-hexadecanoyl-2-(9Z-hexadecenoyl)-sn-glycerol => 2-(9Z-hexadecenoyl)-sn-glycerol + H+ + Hexadecanoic acid, EC 3.1.1.3
   H2O + 1-hexadecanoyl-2-(9Z-hexadecenoyl)-sn-glycerol => Hexadecanoic acid + H+ + 2-(9Z-hexadecenoyl)-sn-glycerol  (cytoplasmic)

85. H2O + 1-(9Z-hexadecenoyl)-2-tetradecanoyl-sn-glycerol => 2-tetradecanoyl-sn-glycerol + H+ + (9Z)-Hexadecenoic acid, EC 3.1.1.3
   H2O + 1-(9Z-hexadecenoyl)-2-tetradecanoyl-sn-glycerol => (9Z)-Hexadecenoic acid + H+ + 2-tetradecanoyl-sn-glycerol  (cytoplasmic)

86. H2O + 1,2-dioctadecanoyl-sn-glycerol => 2-octadecanoyl-sn-glycerol + H+ + Octadecanoic acid, EC 3.1.1.3
   H2O + 1,2-dioctadecanoyl-sn-glycerol => Octadecanoic acid + H+ + 2-octadecanoyl-sn-glycerol  (cytoplasmic)

87. H2O + 1,2-dihexadecanoyl-sn-glycerol => 2-hexadecanoyl-sn-glycerol + H+ + Hexadecanoic acid, EC 3.1.1.3
   H2O + 1,2-dihexadecanoyl-sn-glycerol => Hexadecanoic acid + H+ + 2-hexadecanoyl-sn-glycerol  (cytoplasmic)